One carbon pool by folate in an organism or community that the file does not name
Subsystem of Escherichia_41 (cgj-tang/MAMBO_MCMC_run), a genome-scale metabolic model of an organism or community that the file does not name. It holds 7 reactions and 6 genes.
The model file names no subsystems; reactions are grouped by the subsystem or pathway that their identifiers have in BiGG, VMH, KEGG or MetaCyc, so a group may be only a fragment of its pathway.

1. 5-methyltetrahydrofolate:NADP+ oxidoreductase (rxn00910_c0), EC 1.5.1.20
   NADP + 5-Methyltetrahydrofolate <=> NADPH + H+ + 5-10-Methylenetetrahydrofolate  (cytosol_0)
   Genes: kb|g.2945.peg.3903

2. 5-methyltetrahydrofolate:NAD+ oxidoreductase (rxn04954_c0), EC 1.5.1.20
   NAD + 5-Methyltetrahydrofolate <=> NADH + H+ + 5-10-Methylenetetrahydrofolate  (cytosol_0)
   Genes: kb|g.2945.peg.3903

3. 5,10-methylenetetrahydrofolate:NADP+ oxidoreductase (rxn00907_c0), EC 1.5.1.5
   NADP + 5-10-Methylenetetrahydrofolate <=> NADPH + 5-10-Methenyltetrahydrofolate  (cytosol_0)
   Genes: (kb|g.2945.peg.3043) and (kb|g.2945.peg.3043)

4. 5,10-Methenyltetrahydrofolate 5-hydrolase(decyclizing) (rxn01211_c0), EC 3.5.4.9
   H2O + 5-10-Methenyltetrahydrofolate <=> H+ + 10-Formyltetrahydrofolate  (cytosol_0)
   Genes: (kb|g.2945.peg.3043) and (kb|g.2945.peg.3043)

5. 5-Formyltetrahydrofolate cyclo-ligase (ADP-forming) (rxn01653_c0), EC 6.3.3.2
   ATP + 5-Formyltetrahydrofolate => ADP + Phosphate + 5-10-Methenyltetrahydrofolate  (cytosol_0)
   Genes: kb|g.2945.peg.4428

6. 5,6,7,8-Tetrahydrofolate:NADP+ oxidoreductase (rxn00686_c0), EC 1.5.1.3
   NADP + Tetrahydrofolate <=> NADPH + H+ + Dihydrofolate  (cytosol_0)
   Genes: ((kb|g.2945.peg.823) or (kb|g.2945.peg.4355)) or (kb|g.2945.peg.3377)

7. Dihydrofolate:NADP+ oxidoreductase (rxn01602_c0), EC 1.5.1.3
   NADP + Dihydrofolate <=> NADPH + H+ + Folate  (cytosol_0)
   Genes: ((kb|g.2945.peg.823) or (kb|g.2945.peg.4355)) or (kb|g.2945.peg.3377)